A KEGG organism pathway
Organism: Streptococcus suis JS14 (serotype 14) (Prokaryotes > Bacteria > Bacilli > Streptococcus)
Derived from the reference map by orthology, which does not show that the pathway is active here.

[Reactions]
(Indol-3-yl)acetamide => Indole-3-acetate. (Indol-3-yl)acetamide + H2O <=> Indole-3-acetate + Ammonia (R03096, EC 3.5.1.4). Catalysed by amidase: SSUJS14_0289.
2-Oxoadipate => Glutaryl-CoA. 2-Oxoadipate + CoA + NAD+ <=> Glutaryl-CoA + CO2 + NADH + H+ (R01933, EC 1.2.1.-). Catalysed by dihydrolipoyl dehydrogenase: SSUJS14_1796.
Acetoacetyl-CoA => Acetyl-CoA. 2 Acetyl-CoA <=> CoA + Acetoacetyl-CoA (R00238, EC 2.3.1.9). Catalysed by acetyl-CoA C-acetyltransferase: SSUJS14_1611.

[Compounds on the reference map, across all species]
Acetyl-CoA; L-Tryptophan; Anthranilate; 2-Oxoadipate; L-Kynurenine; Indolepyruvate; Acetoacetyl-CoA; Tryptamine; Indole; Glutaryl-CoA; 3-Hydroxyanthranilate; Indole-3-acetaldehyde; 5-Hydroxy-L-tryptophan; Serotonin; Crotonoyl-CoA; Indole-3-acetate; Indole-3-ethanol; N-Acetylserotonin; 7,8-Dihydroxykynurenate; (S)-3-Hydroxybutanoyl-CoA; 7,8-Dihydro-7,8-dihydroxykynurenate; 4-(2-Aminophenyl)-2,4-dioxobutanoate; Melatonin; 4-Hydroxy-2-quinolinecarboxylic acid; 2-Aminophenol; 2-Aminophenoxazin-3-one; N-Acetylisatin; 2-Aminomuconate; N-Acetylindoxyl; Xanthurenic acid; (Indol-3-yl)acetamide; L-Formylkynurenine; 2,3-Dihydroxyindole; Indole-3-acetaldehyde oxime; 3-Indoleacetonitrile; 3-Hydroxy-L-kynurenine; (Indol-3-yl)glycolaldehyde; gamma-Oxalocrotonate; 2-Formylaminobenzaldehyde; Quinolinate; 2-Aminomuconate semialdehyde; 2-Amino-3-carboxymuconate semialdehyde; 5-Hydroxyindoleacetaldehyde; 5-Hydroxyindoleacetate; 3-Hydroxykynurenamine; 4,8-Dihydroxyquinoline; 5-Hydroxykynurenamine; 4,6-Dihydroxyquinoline; Cinnavalininate; 5-(3'-Carboxy-3'-oxopropenyl)-4,6-dihydroxypicolinate; Formyl-N-acetyl-5-methoxykynurenamine; 6-Hydroxymelatonin; 3-Methylindolepyruvate; 4-(2-Amino-3-hydroxyphenyl)-2,4-dioxobutanoate; 5-Hydroxyindolepyruvate; Formyl-5-hydroxykynurenamine; 5-Hydroxy-N-formylkynurenine; 5-Hydroxykynurenine; 4-(2-Amino-5-hydroxyphenyl)-2,4-dioxobutanoate; Formylanthranilate; 5-(2'-Formylethyl)-4,6-dihydroxypicolinate; 5-(2'-Carboxyethyl)-4,6-dihydroxypicolinate; 5-(3'-Carboxy-3'-oxopropyl)-4,6-dihydroxypicolinate; Indoxyl; 5-Methoxytryptamine; 5-Methoxyindoleacetate; 6-Hydroxykynurenate; 8-Methoxykynurenate; 3-Methoxyanthranilate; 5-Hydroxyindoleacetylglycine; 3-Methyldioxyindole; 2-Formaminobenzoylacetate; Glucobrassicin; N-Methylserotonin; N-Methyltryptamine; Skatole; Picolinic acid; Indolylmethylthiohydroximate; Indolylmethyl-desulfoglucosinolate; S-(Indolylmethylthiohydroximoyl)-L-cysteine; N-Hydroxyl-tryptamine; (R)-(Indol-3-yl)lactate; 2-Oxoindole-3-acetate

Name of this pathway: Tryptophan metabolism - Streptococcus suis JS14 (serotype 14)
KEGG pathway sui00380
Class: Metabolism > Amino acid metabolism

[Related pathways]
Glycolysis / Gluconeogenesis; Benzoate degradation; Phenylalanine, tyrosine and tryptophan biosynthesis; Aminobenzoate degradation; Nicotinate and nicotinamide metabolism
